A KEGG organism pathway
Organism: Leptospira biflexa serovar Patoc Patoc 1 (Ames) (Prokaryotes > Bacteria > Spirochaetota > Leptospira)
Genes are placed on KEGG's reference pathway by orthology. The organism may not use every step.

Genes
secY (LBF_1893): Preprotein translocase, SecY subunit [K03076]
secE (LBF_1926): Preprotein translocase, SecE subunit [K03073]
secG (LBF_2029): Preprotein translocase, SecG subunit [K03075]
secD (LBF_1347): Preprotein translocase, SecD subunit [K03072]
secF (LBF_1348): Preprotein translocase, SecF subunit [K03074]
yajC (LBF_1345): Preprotein translocase, YajC subunit [K03210]
yidC (LBF_0283): Preprotein translocase, YidC subunit [K03217]
secA (LBF_2759): Preprotein translocase, SecA subunit [K03070; EC 7.4.2.8]
tatA (LBF_0942): Sec-independent protein secretion pathway component [K03116]
tatC (LBF_0941): Sec-independent protein secretion pathway translocase [K03118]
lepB-1 (LBF_0251): Signal peptidase I [K03100; EC 3.4.21.89]
lepB-2 (LBF_0764): Signal peptidase I [K03100; EC 3.4.21.89]
LBF_2024: Signal peptidase I-related protein [K03100; EC 3.4.21.89]
lspA (LBF_1697): Signal peptidase II [K03101; EC 3.4.23.36]

This pathway is Protein export - Leptospira biflexa serovar Patoc Patoc 1 (Ames).
KEGG pathway lbf03060
Class: Genetic Information Processing > Folding, sorting and degradation
